Pathway: Biosynthesis of secondary metabolites - Moritella yayanosii (part 3 of 3)
KEGG pathway mya01110
Organism: Moritella yayanosii (Prokaryotes > Bacteria > other Gammaproteobacteria > Moritella)
Projected from a reference pathway through KEGG orthologs, so not all of it need apply to this organism.

Further reactions:
* Links Glycerol and Glycerone. Glycerol + NAD+ <=> Glycerone + NADH + H+ (R01034, EC 1.1.1.6). Catalysed by glycerol dehydrogenase: gldA (MORIYA_1446).
* Links Triacylglycerol and 1,2-Diacyl-sn-glycerol. Triacylglycerol + H2O <=> 1,2-Diacyl-sn-glycerol + Fatty acid (R02250, EC 3.1.1.3). Catalysed by triacylglycerol lipase: hlyC (MORIYA_0588), MORIYA_3729, lip (MORIYA_4219).
* CDP-diacylglycerol <=> Phosphatidylserine. CDP-diacylglycerol + L-Serine <=> CMP + Phosphatidylserine (R01800, EC 2.7.8.8). Catalysed by CDP-diacylglycerol---serine O-phosphatidyltransferase: pssA (MORIYA_4076).
* Phosphatidylserine <=> Phosphatidylethanolamine. Phosphatidylserine <=> Phosphatidylethanolamine + CO2 (R02055, EC 4.1.1.65). Catalysed by phosphatidylserine decarboxylase: psd (MORIYA_2576).
* Phosphatidate <=> CDP-diacylglycerol. CTP + Phosphatidate <=> Diphosphate + CDP-diacylglycerol (R01799, EC 2.7.7.41). Catalysed by phosphatidate cytidylyltransferase: cdsA (MORIYA_3595).
* Phosphatidate <=> 1-Acyl-sn-glycerol 3-phosphate. Phosphatidate + CoA <=> 1-Acyl-sn-glycerol 3-phosphate + Acyl-CoA (R02241, EC 2.3.1.51). Catalysed by 1-acyl-sn-glycerol-3-phosphate acyltransferase: plsC (MORIYA_3352).
* Links Triacylglycerol and 1,2-Diacyl-sn-glycerol. Triacylglycerol + CoA <=> 1,2-Diacyl-sn-glycerol + Acyl-CoA (R02251, EC 2.3.1.20). Catalysed by wax synthase / diacylglycerol O-acyltransferase: MORIYA_0561, MORIYA_0572, MORIYA_1058.
* Phosphatidylcholine <=> (9Z,12Z,15Z)-Octadecatrienoic acid. Phosphatidylcholine + H2O <=> 1-Acyl-sn-glycero-3-phosphocholine + (9Z,12Z,15Z)-Octadecatrienoic acid (R07859, EC 3.1.1.4). Catalysed by phospholipase A1/A2: MORIYA_1550.
* Phosphatidylcholine <=> (9Z,12Z,15Z)-Octadecatrienoic acid. Phosphatidylcholine + H2O <=> 2-Acyl-sn-glycero-3-phosphocholine + (9Z,12Z,15Z)-Octadecatrienoic acid (R07860, EC 3.1.1.32). Catalysed by phospholipase A1/A2: MORIYA_1550.
* ADP <=> ATP. ATP + NDP <=> ADP + Nucleoside triphosphate (R00331, EC 2.7.4.6). Catalysed by nucleoside-diphosphate kinase: ndk (MORIYA_2304).
* L-Glutamate 5-semialdehyde <=> L-Glutamyl 5-phosphate. L-Glutamate 5-semialdehyde + Orthophosphate + NADP+ <=> L-Glutamyl 5-phosphate + NADPH + H+ (R03313, EC 1.2.1.41). Catalysed by glutamate-5-semialdehyde dehydrogenase: proA (MORIYA_2400).
* N-Acetyl-L-glutamate 5-semialdehyde <=> N-Acetyl-L-glutamate 5-phosphate. N-Acetyl-L-glutamate 5-semialdehyde + Orthophosphate + NADP+ <=> N-Acetyl-L-glutamate 5-phosphate + NADPH + H+ (R03443, EC 1.2.1.38). Catalysed by N-acetyl-gamma-glutamyl-phosphate reductase: argC (MORIYA_2837).
* S-Adenosylmethioninamine + Putrescine <=> Spermidine. S-Adenosylmethioninamine + Putrescine <=> 5'-Methylthioadenosine + Spermidine (R01920, EC 2.5.1.16). Catalysed by spermidine synthase: speE (MORIYA_0063), MORIYA_0938.
* L-Ornithine <=> L-Proline. L-Ornithine <=> L-Proline + Ammonia (R00671, EC 4.3.1.12). Catalysed by ornithine cyclodeaminase: ocd (MORIYA_4287).
* sn-Glycerol 3-phosphate <=> Glycerone phosphate. sn-Glycerol 3-phosphate + NAD+ <=> Glycerone phosphate + NADH + H+ (R00842, EC 1.1.1.94). Catalysed by glycerol-3-phosphate dehydrogenase (NAD(P)+): gpsA (MORIYA_3203).
* sn-Glycerol 3-phosphate <=> Glycerone phosphate. sn-Glycerol 3-phosphate + NADP+ <=> Glycerone phosphate + NADPH + H+ (R00844, EC 1.1.1.94). Catalysed by glycerol-3-phosphate dehydrogenase (NAD(P)+): gpsA.
* sn-Glycerol 3-phosphate <=> Glycerone phosphate. sn-Glycerol 3-phosphate + FAD <=> Glycerone phosphate + FADH2 (R00848, EC 1.1.5.3). Catalysed by glycerol-3-phosphate dehydrogenase: glpD (MORIYA_0451), MORIYA_3434, glpA (MORIYA_4180); glycerol-3-phosphate dehydrogenase subunit B: glpB (MORIYA_4179); glycerol-3-phosphate dehydrogenase subunit C: glpC (MORIYA_4178).
* sn-Glycerol 3-phosphate <=> 1-Acyl-sn-glycerol 3-phosphate. sn-Glycerol 3-phosphate + Acyl-CoA <=> 1-Acyl-sn-glycerol 3-phosphate + CoA (R00851, EC 2.3.1.15). Catalysed by glycerol-3-phosphate O-acyltransferase: plsB (MORIYA_3172).
* sn-Glycerol 3-phosphate <=> 1-Acyl-sn-glycerol 3-phosphate. Acyl phosphate + sn-Glycerol 3-phosphate <=> 1-Acyl-sn-glycerol 3-phosphate + Orthophosphate (R12241, EC 2.3.1.275). Catalysed by acyl phosphate:glycerol-3-phosphate acyltransferase: plsY (MORIYA_2469).
* D-Ribulose 5-phosphate <=> D-Xylulose 5-phosphate (R01529, EC 5.1.3.1). Catalysed by ribulose-phosphate 3-epimerase: rpe (MORIYA_3368).
* 2-Polyprenyl-6-methoxyphenol <=> 2-Polyprenyl-6-methoxy-1,4-benzoquinone. 2-Polyprenyl-6-methoxyphenol + Oxygen <=> 2-Polyprenyl-6-methoxy-1,4-benzoquinone + H2O (R08773, EC 1.14.13.-). Catalysed by 2-octaprenyl-6-methoxyphenol hydroxylase: ubiH.
* 2-Polyprenyl-6-methoxy-1,4-benzoquinone <=> 2-Polyprenyl-3-methyl-6-methoxy-1,4-benzoquinone. 2-Polyprenyl-6-methoxy-1,4-benzoquinone + S-Adenosyl-L-methionine <=> 2-Polyprenyl-3-methyl-6-methoxy-1,4-benzoquinone + S-Adenosyl-L-homocysteine (R08774). Catalysed by demethylmenaquinone methyltransferase / 2-methoxy-6-polyprenyl-1,4-benzoquinol methylase: ubiE.
* 2-Polyprenyl-3-methyl-6-methoxy-1,4-benzoquinone <=> 2-Polyprenyl-3-methyl-5-hydroxy-6-methoxy-1,4-benzoquinone. 2-Polyprenyl-3-methyl-6-methoxy-1,4-benzoquinone + Reduced acceptor + Oxygen <=> 2-Polyprenyl-3-methyl-5-hydroxy-6-methoxy-1,4-benzoquinone + Acceptor + H2O (R08775, EC 1.14.13.-). Catalysed by 3-demethoxyubiquinol 3-hydroxylase: ubiF.
* D-Fructose 6-phosphate <=> D-Fructose 1,6-bisphosphate. ATP + D-Fructose 6-phosphate <=> ADP + D-Fructose 1,6-bisphosphate (R00756, EC 2.7.1.11). Catalysed by 6-phosphofructokinase 1: pfkA (MORIYA_1419).
* D-Fructose 1,6-bisphosphate <=> Glycerone phosphate + D-Glyceraldehyde 3-phosphate (R01068, EC 4.1.2.13). Catalysed by fructose-bisphosphate aldolase, class II: fbaA (MORIYA_2088).
* D-Glyceraldehyde 3-phosphate <=> Glycerone phosphate (R01015, EC 5.3.1.1). Catalysed by triosephosphate isomerase (TIM): tpiA (MORIYA_1418).
* D-Glyceraldehyde 3-phosphate <=> 3-Phospho-D-glyceroyl phosphate. D-Glyceraldehyde 3-phosphate + Orthophosphate + NAD+ <=> 3-Phospho-D-glyceroyl phosphate + NADH + H+ (R01061, EC 1.2.1.12). Catalysed by glyceraldehyde 3-phosphate dehydrogenase (phosphorylating): cbbGP (MORIYA_4102), gap (MORIYA_4105).
* D-Glyceraldehyde 3-phosphate + D-Fructose 6-phosphate <=> D-Erythrose 4-phosphate + D-Xylulose 5-phosphate. D-Fructose 6-phosphate + D-Glyceraldehyde 3-phosphate <=> D-Erythrose 4-phosphate + D-Xylulose 5-phosphate (R01067, EC 2.2.1.1). Catalysed by transketolase: tkt (MORIYA_3858).
* D-Glyceraldehyde 3-phosphate + Sedoheptulose 7-phosphate <=> D-Xylulose 5-phosphate + D-Ribose 5-phosphate. Sedoheptulose 7-phosphate + D-Glyceraldehyde 3-phosphate <=> D-Ribose 5-phosphate + D-Xylulose 5-phosphate (R01641, EC 2.2.1.1). Catalysed by transketolase: tkt.
* D-Ribose 5-phosphate <=> 5-Phospho-alpha-D-ribose 1-diphosphate. ATP + D-Ribose 5-phosphate <=> AMP + 5-Phospho-alpha-D-ribose 1-diphosphate (R01049, EC 2.7.6.1). Catalysed by ribose-phosphate pyrophosphokinase: prs (MORIYA_3560).
* D-Ribose 5-phosphate <=> D-Ribulose 5-phosphate (R01056, EC 5.3.1.6). Catalysed by ribose 5-phosphate isomerase A: rpiA (MORIYA_2084).
* D-Glyceraldehyde 3-phosphate + Sedoheptulose 7-phosphate <=> D-Erythrose 4-phosphate + D-Fructose 6-phosphate. Sedoheptulose 7-phosphate + D-Glyceraldehyde 3-phosphate <=> D-Erythrose 4-phosphate + D-Fructose 6-phosphate (R08575, EC 2.2.1.2). Catalysed by transaldolase: talB (MORIYA_3902).
* D-Fructose 6-phosphate <=> D-Fructose 1,6-bisphosphate. D-Fructose 1,6-bisphosphate + H2O <=> D-Fructose 6-phosphate + Orthophosphate (R00762, EC 3.1.3.11). Catalysed by fructose-1,6-bisphosphatase II: glpX (MORIYA_2759); fructose-1,6-bisphosphatase I: fbp (MORIYA_1658).
* L-2-Aminoadipate <=> 2-Oxoadipate. L-2-Aminoadipate + 2-Oxoglutarate <=> 2-Oxoadipate + L-Glutamate (R01939, EC 2.6.1.39). Catalysed by 2-aminoadipate transaminase: MORIYA_1689.
* 2-Oxoadipate <=> Glutaryl-CoA. 2-Oxoadipate + CoA + NAD+ <=> Glutaryl-CoA + CO2 + NADH + H+ (R01933, EC 1.2.1.-). Catalysed by dihydrolipoyl dehydrogenase: MORIYA_0578, lpd, MORIYA_4305; 2-oxoglutarate dehydrogenase E2 component (dihydrolipoamide succinyltransferase): sucB.
* Indole <=> L-Tryptophan. L-Serine + Indole <=> L-Tryptophan + H2O (R00674, EC 4.2.1.20). Catalysed by tryptophan synthase alpha chain: trpA; tryptophan synthase beta chain: trpB.
* S-Adenosyl-L-methionine <=> S-Adenosylmethioninamine. S-Adenosyl-L-methionine + H+ <=> S-Adenosylmethioninamine + CO2 (R00178, EC 4.1.1.50). Catalysed by S-adenosylmethionine decarboxylase: MORIYA_0064.
* Prephenate <=> 3-(4-Hydroxyphenyl)pyruvate. Prephenate + NAD+ <=> 3-(4-Hydroxyphenyl)pyruvate + CO2 + NADH + H+ (R01728, EC 1.3.1.12). Catalysed by chorismate mutase / prephenate dehydrogenase: tyrA.
* Isocitrate <=> 2-Oxoglutarate. Isocitrate + NAD+ <=> 2-Oxoglutarate + CO2 + NADH + H+ (R00709, EC 1.1.1.41). Catalysed by isocitrate dehydrogenase (NAD+): MORIYA_3572.
* Isocitrate <=> Oxalosuccinate. Isocitrate + NADP+ <=> Oxalosuccinate + NADPH + H+ (R01899, EC 1.1.1.42). Catalysed by isocitrate dehydrogenase: idh (MORIYA_4203).
* Oxalosuccinate <=> 2-Oxoglutarate. Oxalosuccinate <=> 2-Oxoglutarate + CO2 (R00268, EC 1.1.1.42). Catalysed by isocitrate dehydrogenase: idh.
* (S)-Malate <=> Fumarate. (S)-Malate <=> Fumarate + H2O (R01082, EC 4.2.1.2). Catalysed by fumarate hydratase, class I: MORIYA_4009; fumarate hydratase, class II: fumC (MORIYA_1296).
* D-Glucose 1-phosphate <=> alpha-D-Glucose 6-phosphate (R00959, EC 5.4.2.2). Catalysed by phosphoglucomutase: pgm (MORIYA_0788).
* alpha-D-Glucose 6-phosphate <=> beta-D-Glucose 6-phosphate (R02739, EC 5.1.3.15, 5.3.1.9). Catalysed by glucose-6-phosphate 1-epimerase: MORIYA_4101; glucose-6-phosphate isomerase: pgi (MORIYA_2720).
* beta-D-Glucose 6-phosphate <=> D-Glucono-1,5-lactone 6-phosphate. beta-D-Glucose 6-phosphate + NADP+ <=> D-Glucono-1,5-lactone 6-phosphate + NADPH + H+ (R02736, EC 1.1.1.363, 1.1.1.49). Catalysed by glucose-6-phosphate 1-dehydrogenase: zwf (MORIYA_0276).
* D-Glucono-1,5-lactone 6-phosphate <=> 6-Phospho-D-gluconate. D-Glucono-1,5-lactone 6-phosphate + H2O <=> 6-Phospho-D-gluconate (R02035, EC 3.1.1.31). Catalysed by 6-phosphogluconolactonase: pgl (MORIYA_0277).
* 6-Phospho-D-gluconate <=> D-Ribulose 5-phosphate. 6-Phospho-D-gluconate + NADP+ <=> D-Ribulose 5-phosphate + CO2 + NADPH + H+ (R01528, EC 1.1.1.44). Catalysed by 6-phosphogluconate dehydrogenase: gndA (MORIYA_4336).
* 6-Phospho-D-gluconate <=> D-Ribulose 5-phosphate. 6-Phospho-D-gluconate + NAD+ <=> D-Ribulose 5-phosphate + CO2 + NADH + H+ (R10221, EC 1.1.1.343). Catalysed by 6-phosphogluconate dehydrogenase: gndA.
* beta-D-Glucose 6-phosphate <=> D-Glucono-1,5-lactone 6-phosphate. beta-D-Glucose 6-phosphate + NAD+ <=> D-Glucono-1,5-lactone 6-phosphate + NADH + H+ (R10907, EC 1.1.1.363). Catalysed by glucose-6-phosphate 1-dehydrogenase: zwf.
* alpha-D-Glucose 6-phosphate <=> beta-D-Fructose 6-phosphate (R02740, EC 5.3.1.9). Catalysed by glucose-6-phosphate isomerase: pgi.
* alpha-D-Glucose 6-phosphate <=> D-Fructose 6-phosphate (R13199, EC 5.3.1.9). Catalysed by glucose-6-phosphate isomerase: pgi.
* D-Glucose 1-phosphate <=> D-Glucose 6-phosphate (R08639, EC 5.4.2.2). Catalysed by phosphoglucomutase: pgm.
* D-Glucose 6-phosphate <=> D-Fructose 6-phosphate (R00771, EC 5.3.1.9). Catalysed by glucose-6-phosphate isomerase: pgi.
* 1D-myo-Inositol 3-phosphate <=> myo-Inositol. 1D-myo-Inositol 3-phosphate + H2O <=> myo-Inositol + Orthophosphate (R01187, EC 3.1.3.25). Catalysed by myo-inositol-1(or 4)-monophosphatase: suhB (MORIYA_2279).
* Starch <=> D-Glucose 1-phosphate. Starch + Orthophosphate <=> Amylose + D-Glucose 1-phosphate (R02111, EC 2.4.1.1). Catalysed by glycogen phosphorylase: glgP (MORIYA_0689), malP (MORIYA_1768); 4-alpha-glucanotransferase: malQ (MORIYA_1767).
* L-Homoserine <=> O-Succinyl-L-homoserine. Succinyl-CoA + L-Homoserine <=> CoA + O-Succinyl-L-homoserine (R01777, EC 2.3.1.46). Catalysed by homoserine O-succinyltransferase/O-acetyltransferase: metA (MORIYA_3338).
* Succinate <=> Succinyl-CoA. ATP + Succinate + CoA <=> ADP + Orthophosphate + Succinyl-CoA (R00405, EC 6.2.1.5). Catalysed by succinyl-CoA synthetase alpha subunit: sucD (MORIYA_1029); succinyl-CoA synthetase beta subunit: sucC (MORIYA_1030).
* Succinate <=> Fumarate. Quinone + Succinate <=> Hydroquinone + Fumarate (R02164, EC 1.3.5.1). Catalysed by succinate dehydrogenase flavoprotein subunit: MORIYA_1692; succinate dehydrogenase flavoprotein subunit: sdhA (MORIYA_1034); succinate dehydrogenase iron-sulfur subunit: sdhB (MORIYA_1033); succinate dehydrogenase cytochrome b subunit: sdhC (MORIYA_1036); succinate dehydrogenase membrane anchor subunit: sdhD (MORIYA_1035); succinate dehydrogenase iron-sulfur subunit: frdB (MORIYA_1691); succinate dehydrogenase subunit C: MORIYA_1693.
* L-Threonine <=> Glycine. L-Threonine <=> Glycine + Acetaldehyde (R00751, EC 4.1.2.48). Catalysed by threonine aldolase: ltaE (MORIYA_2115).
* L-Threonine <=> 2-Oxobutanoate. L-Threonine <=> 2-Oxobutanoate + Ammonia (R00996, EC 4.3.1.19). Catalysed by threonine dehydratase: ilvA.
* Fe-coproporphyrin III <=> Coproporphyrin III. Fe-coproporphyrin III + 2 H+ <=> Coproporphyrin III + Fe2+ (R11329, EC 4.99.1.9). Catalysed by protoporphyrin/coproporphyrin ferrochelatase: hemH.
* Aminofructose 6-phosphate <=> Iminoerythrose 4-phosphate. Aminofructose 6-phosphate + D-Ribose 5-phosphate <=> Iminoerythrose 4-phosphate + Sedoheptulose 7-phosphate (R06590, EC 2.2.1.1). Catalysed by transketolase: tkt.
* AMP <=> ADP. ATP + AMP <=> 2 ADP (R00127, EC 2.7.4.3). Catalysed by adenylate kinase: adk (MORIYA_0292).
* IMP <=> 1-(5'-Phosphoribosyl)-5-formamido-4-imidazolecarboxamide. IMP + H2O <=> 1-(5'-Phosphoribosyl)-5-formamido-4-imidazolecarboxamide (R01127, EC 3.5.4.10). Catalysed by phosphoribosylaminoimidazolecarboxamide formyltransferase / IMP cyclohydrolase: purH (MORIYA_2471).
* IMP <=> Xanthosine 5'-phosphate. IMP + NAD+ + H2O <=> Xanthosine 5'-phosphate + NADH + H+ (R01130, EC 1.1.1.205). Catalysed by IMP dehydrogenase: guaB (MORIYA_2199).
* Xanthosine 5'-phosphate <=> Xanthine. Xanthosine 5'-phosphate + Diphosphate <=> Xanthine + 5-Phospho-alpha-D-ribose 1-diphosphate (R02142, EC 2.4.2.22, 2.4.2.8). Catalysed by hypoxanthine phosphoribosyltransferase: hpt (MORIYA_3653); xanthine phosphoribosyltransferase: gpt (MORIYA_2404).
* Xanthosine 5'-phosphate <=> Xanthosine. Xanthosine 5'-phosphate + H2O <=> Xanthosine + Orthophosphate (R02719, EC 3.1.3.5). Catalysed by 5'-nucleotidase: MORIYA_0949; 5'-nucleotidase / UDP-sugar diphosphatase: nutA (MORIYA_0673), ushA (MORIYA_3735).
* Xanthosine <=> Xanthine. Xanthosine + Orthophosphate <=> Xanthine + alpha-D-Ribose 1-phosphate (R02297, EC 2.4.2.1). Catalysed by purine-nucleoside phosphorylase: deoD (MORIYA_3642); purine/pyrimidine-nucleoside phosphorylase: yaiE (MORIYA_0413).
* L-Asparagine <=> L-Aspartate. L-Asparagine + H2O <=> L-Aspartate + Ammonia (R00485, EC 3.5.1.1). Catalysed by L-asparaginase: ansA (MORIYA_1064).
* Sulfate <=> Adenylyl sulfate. ATP + Sulfate <=> Diphosphate + Adenylyl sulfate (R00529, EC 2.7.7.4). Catalysed by sulfate adenylyltransferase subunit 1: cysN (MORIYA_2354), cysN (MORIYA_3316); sulfate adenylyltransferase subunit 2: cysD (MORIYA_2355), cysD (MORIYA_3315).
* L-Asparagine <=> L-Aspartate. ATP + L-Aspartate + L-Glutamine + H2O <=> AMP + Diphosphate + L-Asparagine + L-Glutamate (R00578, EC 6.3.5.4). Catalysed by asparagine synthase (glutamine-hydrolysing): asnB (MORIYA_0632), MORIYA_2641.
* N-Acetylornithine <=> L-Ornithine. N-Acetylornithine + H2O <=> Acetate + L-Ornithine (R00669, EC 3.5.1.16). Catalysed by acetylornithine deacetylase: argE (MORIYA_2838).
* Ethanol <=> Acetaldehyde. Ethanol + NAD+ <=> Acetaldehyde + NADH + H+ (R00754, EC 1.1.1.1). Catalysed by S-(hydroxymethyl)glutathione dehydrogenase / alcohol dehydrogenase: frmA (MORIYA_3181); acetaldehyde dehydrogenase / alcohol dehydrogenase: adhE (MORIYA_0030).
* 5-Phosphoribosylamine <=> 5-Phospho-alpha-D-ribose 1-diphosphate. 5-Phosphoribosylamine + Diphosphate + L-Glutamate <=> L-Glutamine + 5-Phospho-alpha-D-ribose 1-diphosphate + H2O (R01072, EC 2.4.2.14). Catalysed by amidophosphoribosyltransferase: purF (MORIYA_0122).
* L-Leucine <=> 4-Methyl-2-oxopentanoate. L-Leucine + H2O + NAD+ <=> 4-Methyl-2-oxopentanoate + Ammonia + NADH + H+ (R01088, EC 1.4.1.9). Catalysed by leucine dehydrogenase: ldh.
* L-Leucine <=> 4-Methyl-2-oxopentanoate. L-Leucine + 2-Oxoglutarate <=> 4-Methyl-2-oxopentanoate + L-Glutamate (R01090, EC 2.6.1.42). Catalysed by branched-chain amino acid aminotransferase: ilvE.
* Butanoyl-CoA <=> Crotonoyl-CoA. Butanoyl-CoA + NAD+ <=> Crotonoyl-CoA + NADH + H+ (R01171, EC 1.3.1.44). Catalysed by enoyl-[acyl-carrier protein] reductase / trans-2-enoyl-CoA reductase (NAD+): fabV (MORIYA_0893).
* Butanoyl-CoA <=> Crotonoyl-CoA. Butanoyl-CoA + FAD <=> FADH2 + Crotonoyl-CoA (R01175, EC 1.3.8.7). Catalysed by acyl-CoA dehydrogenase: MORIYA_0532, MORIYA_2639.
* (S)-3-Hydroxybutanoyl-CoA <=> Acetoacetyl-CoA. (S)-3-Hydroxybutanoyl-CoA + NAD+ <=> Acetoacetyl-CoA + NADH + H+ (R01975, EC 1.1.1.35). Catalysed by 3-hydroxyacyl-CoA dehydrogenase / enoyl-CoA hydratase / 3-hydroxybutyryl-CoA epimerase: MORIYA_0910, fadJ (MORIYA_1649); 3-hydroxyacyl-CoA dehydrogenase / enoyl-CoA hydratase / 3-hydroxybutyryl-CoA epimerase / enoyl-CoA isomerase: fadB (MORIYA_2961).
* N-Acetylornithine <=> N-Acetyl-L-glutamate 5-semialdehyde. N-Acetylornithine + 2-Oxoglutarate <=> N-Acetyl-L-glutamate 5-semialdehyde + L-Glutamate (R02283, EC 2.6.1.11). Catalysed by acetylornithine/N-succinyldiaminopimelate aminotransferase: argD (MORIYA_2654).
* Long-chain acyl-CoA <=> Long-chain alcohol. Long-chain acyl-CoA + 2 NADPH + 2 H+ <=> Long-chain alcohol + 2 NADP+ + CoA (R10104, EC 1.2.1.84). Catalysed by alcohol-forming fatty acyl-CoA reductase: MORIYA_1647.
* Long-chain alcohol <=> Wax ester. Long-chain acyl-CoA + Long-chain alcohol <=> CoA + Wax ester (R13459, EC 2.3.1.75). Catalysed by wax synthase / diacylglycerol O-acyltransferase: MORIYA_0561, MORIYA_0572, MORIYA_1058.
* (S)-3-Hydroxybutanoyl-CoA <=> Crotonoyl-CoA. (S)-3-Hydroxybutanoyl-CoA <=> Crotonoyl-CoA + H2O (R03026, EC 4.2.1.17). Catalysed by 3-hydroxyacyl-CoA dehydrogenase / enoyl-CoA hydratase / 3-hydroxybutyryl-CoA epimerase: MORIYA_0910, fadJ; 3-hydroxyacyl-CoA dehydrogenase / enoyl-CoA hydratase / 3-hydroxybutyryl-CoA epimerase / enoyl-CoA isomerase: fadB.
* (S)-2-Methylbutanoyl-CoA <=> 2-Methylbut-2-enoyl-CoA. (S)-2-Methylbutanoyl-CoA + Acceptor <=> 2-Methylbut-2-enoyl-CoA + Reduced acceptor (R03172, EC 1.3.8.7). Catalysed by acyl-CoA dehydrogenase: MORIYA_0532, MORIYA_2639.
* Links (S)-2-Methylbutanoyl-CoA and CoA. (S)-2-Methylbutanoyl-CoA + Enzyme N6-(dihydrolipoyl)lysine <=> CoA + [Dihydrolipoyllysine-residue (2-methylpropanoyl)transferase] S-(2-methylbutanoyl)dihydrolipoyllysine (R03174, EC 2.3.1.168). Catalysed by 2-oxoisovalerate dehydrogenase E2 component (dihydrolipoyl transacylase): MORIYA_0501.
* 5-Phosphoribosylamine <=> 5'-Phosphoribosylglycinamide. ATP + 5-Phosphoribosylamine + Glycine <=> ADP + Orthophosphate + 5'-Phosphoribosylglycinamide (R04144, EC 6.3.4.13). Catalysed by phosphoribosylamine---glycine ligase: purD (MORIYA_2472).
* 5'-Phosphoribosylglycinamide <=> 5'-Phosphoribosyl-N-formylglycinamide. 10-Formyltetrahydrofolate + 5'-Phosphoribosylglycinamide <=> Tetrahydrofolate + 5'-Phosphoribosyl-N-formylglycinamide (R04325, EC 2.1.2.2). Catalysed by phosphoribosylglycinamide formyltransferase 1: purN (MORIYA_2230).
* 5'-Phosphoribosyl-N-formylglycinamide <=> 2-(Formamido)-N1-(5'-phosphoribosyl)acetamidine. ATP + 5'-Phosphoribosyl-N-formylglycinamide + L-Glutamine + H2O <=> ADP + Orthophosphate + 2-(Formamido)-N1-(5'-phosphoribosyl)acetamidine + L-Glutamate (R04463, EC 6.3.5.3). Catalysed by phosphoribosylformylglycinamidine synthase: purL (MORIYA_2107).
* 2-(Formamido)-N1-(5'-phosphoribosyl)acetamidine <=> Aminoimidazole ribotide. ATP + 2-(Formamido)-N1-(5'-phosphoribosyl)acetamidine <=> ADP + Orthophosphate + Aminoimidazole ribotide (R04208, EC 6.3.3.1). Catalysed by phosphoribosylformylglycinamidine cyclo-ligase: purM (MORIYA_2229).
* 5-Carboxyamino-1-(5-phospho-D-ribosyl)imidazole <=> 1-(5-Phospho-D-ribosyl)-5-amino-4-imidazolecarboxylate (R07405, EC 5.4.99.18). Catalysed by 5-(carboxyamino)imidazole ribonucleotide mutase: purE (MORIYA_2862).
* 1-(5-Phospho-D-ribosyl)-5-amino-4-imidazolecarboxylate <=> 1-(5'-Phosphoribosyl)-5-amino-4-(N-succinocarboxamide)-imidazole. ATP + 1-(5-Phospho-D-ribosyl)-5-amino-4-imidazolecarboxylate + L-Aspartate <=> ADP + Orthophosphate + 1-(5'-Phosphoribosyl)-5-amino-4-(N-succinocarboxamide)-imidazole (R04591, EC 6.3.2.6). Catalysed by phosphoribosylaminoimidazole-succinocarboxamide synthase: purC (MORIYA_0820).
* 1-(5'-Phosphoribosyl)-5-amino-4-(N-succinocarboxamide)-imidazole <=> 1-(5'-Phosphoribosyl)-5-amino-4-imidazolecarboxamide. 1-(5'-Phosphoribosyl)-5-amino-4-(N-succinocarboxamide)-imidazole <=> Fumarate + 1-(5'-Phosphoribosyl)-5-amino-4-imidazolecarboxamide (R04559, EC 4.3.2.2). Catalysed by adenylosuccinate lyase: purB (MORIYA_4197).
* 1-(5'-Phosphoribosyl)-5-amino-4-imidazolecarboxamide <=> 1-(5'-Phosphoribosyl)-5-formamido-4-imidazolecarboxamide. 10-Formyltetrahydrofolate + 1-(5'-Phosphoribosyl)-5-amino-4-imidazolecarboxamide <=> Tetrahydrofolate + 1-(5'-Phosphoribosyl)-5-formamido-4-imidazolecarboxamide (R04560, EC 2.1.2.3). Catalysed by phosphoribosylaminoimidazolecarboxamide formyltransferase / IMP cyclohydrolase: purH.
* (2S,3S)-3-Hydroxy-2-methylbutanoyl-CoA <=> 2-Methylacetoacetyl-CoA. (2S,3S)-3-Hydroxy-2-methylbutanoyl-CoA + NAD+ <=> 2-Methylacetoacetyl-CoA + NADH + H+ (R04203, EC 1.1.1.35). Catalysed by 3-hydroxyacyl-CoA dehydrogenase / enoyl-CoA hydratase / 3-hydroxybutyryl-CoA epimerase: MORIYA_0910, fadJ; 3-hydroxyacyl-CoA dehydrogenase / enoyl-CoA hydratase / 3-hydroxybutyryl-CoA epimerase / enoyl-CoA isomerase: fadB.
* (2S,3S)-3-Hydroxy-2-methylbutanoyl-CoA <=> 2-Methylbut-2-enoyl-CoA. (2S,3S)-3-Hydroxy-2-methylbutanoyl-CoA <=> 2-Methylbut-2-enoyl-CoA + H2O (R04204, EC 4.2.1.17). Catalysed by 3-hydroxyacyl-CoA dehydrogenase / enoyl-CoA hydratase / 3-hydroxybutyryl-CoA epimerase: MORIYA_0910, fadJ; 3-hydroxyacyl-CoA dehydrogenase / enoyl-CoA hydratase / 3-hydroxybutyryl-CoA epimerase / enoyl-CoA isomerase: fadB.
* 2-Octaprenyl-6-methoxy-1,4-benzoquinone <=> 2-Octaprenyl-3-methyl-6-methoxy-1,4-benzoquinone. 2-Octaprenyl-6-methoxy-1,4-benzoquinone + S-Adenosyl-L-methionine <=> 2-Octaprenyl-3-methyl-6-methoxy-1,4-benzoquinone + S-Adenosyl-L-homocysteine (R04990). Catalysed by demethylmenaquinone methyltransferase / 2-methoxy-6-polyprenyl-1,4-benzoquinol methylase: ubiE.
* 2-Octaprenyl-3-methyl-5-hydroxy-6-methoxy-1,4-benzoquinone <=> Ubiquinone-8. 2-Octaprenyl-3-methyl-5-hydroxy-6-methoxy-1,4-benzoquinone + S-Adenosyl-L-methionine <=> Ubiquinone-8 + S-Adenosyl-L-homocysteine (R05614, EC 2.1.1.64). Catalysed by 2-polyprenyl-6-hydroxyphenyl methylase / 3-demethylubiquinone-9 3-methyltransferase: ubiG.
* UDP-glucose <=> D-Glucose 1-phosphate. UTP + D-Glucose 1-phosphate <=> Diphosphate + UDP-glucose (R00289, EC 2.7.7.9). Catalysed by UTP--glucose-1-phosphate uridylyltransferase: galU (MORIYA_3313), galU (MORIYA_3709).
* (S)-3-Methyl-2-oxopentanoic acid + Enzyme N6-(lipoyl)lysine <=> [Dihydrolipoyllysine-residue (2-methylpropanoyl)transferase] S-(2-methylbutanoyl)dihydrolipoyllysine + CO2 (R04225, EC 1.2.4.4). Catalysed by 2-oxoisovalerate dehydrogenase E1 component subunit alpha: pdhA (MORIYA_0499); 2-oxoisovalerate dehydrogenase E1 component subunit beta: pdhB (MORIYA_0500).
* Enzyme N6-(dihydrolipoyl)lysine + NAD+ <=> Enzyme N6-(lipoyl)lysine + NADH + H+ (R07618, EC 1.8.1.4). Catalysed by dihydrolipoyl dehydrogenase: MORIYA_0578, lpd, MORIYA_4305.
* Sinigrin-6-phosphate + H2O <=> Allyl isothiocyanate + Sulfate + D-Glucose 6-phosphate (R13792, EC 3.2.1.86). Catalysed by 6-phospho-beta-glucosidase: bglB (MORIYA_1285).

Other genes on the map:
* glpE (MORIYA_3166): thiosulfate:cyanide sulfurtransferase (rhodanese) [K02439; EC 2.8.1.1]
* plsX (MORIYA_0966): fatty acid/phospholipid synthesis protein [K03621; EC 2.3.1.274]
* yhbT (MORIYA_3781): putative lipid carrier protein [K24843]

Modules complete in this genome:
* Valine/isoleucine biosynthesis, pyruvate => valine / 2-oxobutanoate => isoleucine (M00019)
* Cysteine biosynthesis, serine => cysteine (M00021)
* Shikimate pathway, phosphoenolpyruvate + erythrose-4P => chorismate (M00022)
* Phenylalanine biosynthesis, chorismate => phenylpyruvate => phenylalanine (M00024)
* Riboflavin biosynthesis, plants and bacteria, GTP => riboflavin/FMN/FAD (M00125)
* Histidine biosynthesis, PRPP => histidine (M00026)
* Glyoxylate cycle (M00012)
* Ubiquinone biosynthesis, prokaryotes, chorismate (+ polyprenyl-PP) => ubiquinol (M00117)
* Pantothenate biosynthesis, valine/L-aspartate => pantothenate (M00119)
* Threonine biosynthesis, aspartate => homoserine => threonine (M00018)
* Heme biosynthesis, plants and bacteria, glutamate => heme (M00121)
* Leucine biosynthesis, 2-oxoisovalerate => 2-oxoisocaproate (M00432)
* dTDP-L-Rha biosynthesis, Glc-1P => dTDP-L-Rha (M00793)
* Ubiquinone biosynthesis, O2-independent, prokaryotes, chorismate (+ polyprenyl-PP) => ubiquinol (M00989)
